One subsystem of KBase model GCF_000020625.1, a genome-scale metabolic model of Prosthecochloris aestuarii DSM 271: 3 reactions and 7 genes.
The model file names no subsystems; reactions are grouped by the subsystem or pathway that their identifiers have in BiGG, VMH, KEGG or MetaCyc, so a group may be only a fragment of its pathway.

1. Sedoheptulose 1,7-bisphosphate D-glyceraldehyde-3-phosphate-lyase, EC 4.1.2.-, 4.1.2.13
   Sedoheptulose 1,7-bisphosphate <-> Glycerone-phosphate + D-Erythrose4-phosphate  (cytosol)
   Genes: PAES_RS05255 or (PAES_RS05380 and PAES_RS04465)

2. D-Fructose 6-phosphate:D-glyceraldehyde-3-phosphate glycolaldehyde transferase, EC 2.2.1.1
   D-fructose-6-phosphate + Glyceraldehyde3-phosphate <-> D-Xylulose5-phosphate + D-Erythrose4-phosphate  (cytosol)
   Genes: PAES_RS09505 or PAES_RS04425 or PAES_RS06880

3. D-fructose-6-phosphate D-erythrose-4-phosphate-lyase (adding phosphate; acetyl-phosphate-forming), EC 4.1.2.22
   Phosphate + D-fructose-6-phosphate -> H2O + Acetylphosphate + D-Erythrose4-phosphate  (cytosol)
   Genes: PAES_RS08095

Genes: PAES_RS05255, PAES_RS05380, PAES_RS04465, PAES_RS08095, PAES_RS09505, PAES_RS04425, PAES_RS06880

Subsystem: Carbon fixation in photosynthetic organisms